Cardiolipin Biosynthesis CL(i-13:0/i-13:0/i-18:0/i-19:0) (SMP0057435, PW058356)

Organism: Homo sapiens
Category: Disease

Summary:
Cardiolipin (CL) is an important component of the inner mitochondrial membrane where it constitutes about 20% of the total lipid composition. It is essential for the optimal function of numerous enzymes that are involved in mitochondrial energy metabolism. (Wikipedia) Cardiolipin biosynthesis occurs mainly in the mitochondria, but there also exists an alternative synthesis route for CDP-diacylglycerol that takes place in the endoplasmic reticulum. This second route may supplement this pathway. All membrane-localized enzymes are coloured dark green in the image. First, dihydroxyacetone phosphate (or glycerone phosphate) from glycolysis is used by the cytosolic enzyme glycerol-3-phosphate dehydrogenase [NAD(+)] to synthesize sn-glycerol 3-phosphate. Second, the mitochondrial outer membrane enzyme glycerol-3-phosphate acyltransferase esterifies an acyl-group to the sn-1 position of sn-glycerol 3-phosphate to form 1-acyl-sn-glycerol 3-phosphate (lysophosphatidic acid or LPA). Third, the enzyme 1-acyl-sn-glycerol-3-phosphate acyltransferase converts LPA into phosphatidic acid (PA or 1,2-diacyl-sn-glycerol 3-phosphate) by esterifying an acyl-group to the sn-2 position of the glycerol backbone. PA is then transferred to the inner mitochondrial membrane to continue cardiolipin synthesis. Fourth, magnesium-dependent phosphatidate cytidylyltransferase catalyzes the conversion of PA into CDP-diacylglycerol. Fifth, CDP-diacylglycerol--glycerol-3-phosphate 3-phosphatidyltransferase synthesizes phosphatidylglycerophosphate (PGP). Sixth, phosphatidylglycerophosphatase and protein-tyrosine phosphatase dephosphorylates PGP to form phosphatidylglycerol (PG). Last, cardiolipin synthase catalyzes the synthesis of cardiolipin by transferring a phosphatidyl group from a second CDP-diacylglycerol to PG. It requires a divalent metal cation cofactor. Newly synthesized cardiolipins undergo remodeling, a process carried out by the enzyme tafazzin. A mutated tafazzin gene disrupts this post-synthetic remodeling and causes Barth syndrome (BTHS), an X-linked human disease (PMID: 16973164). BTHS patients seem to lack acyl specificity and consequently, many potential cardiolipin species can exist (PMID: 16226238).

Proteins:
Phosphatidate cytidylyltransferase 2 (CDS2, O95674); Cardiolipin synthase (CRLS1, Q9UJA2); CDP-diacylglycerol--glycerol-3-phosphate 3-phosphatidyltransferase, mitochondrial (PGS1, Q32NB8); Glycerol-3-phosphate acyltransferase 1, mitochondrial (GPAM, Q9HCL2); Glycerol-3-phosphate dehydrogenase [NAD(+)], cytoplasmic (GPD1, P21695); Phosphatidylglycerophosphatase and protein-tyrosine phosphatase 1 (PTPMT1, Q8WUK0); 1-acyl-sn-glycerol-3-phosphate acyltransferase epsilon (AGPAT5, Q9NUQ2)

Metabolites:
CDP-DG(i-13:0/i-13:0); CDP-DG(i-18:0/i-19:0); CL(i-13:0/i-13:0/i-18:0/i-19:0); Coenzyme A; Cytidine monophosphate; Cytidine triphosphate; Dihydroxyacetone phosphate; Glycerol 3-phosphate; Hydrogen Ion; Isotridecanoyl-CoA; LPA(i-13:0/0:0); NAD; NADH; PA(i-13:0/i-13:0); PG(i-13:0/i-13:0); PGP(i-13:0/i-13:0); Phosphate; Pyrophosphate; Water

Reactions and transport:
1. NADH + Dihydroxyacetone phosphate + Hydrogen Ion => NAD + Glycerol 3-phosphate; enzyme: Glycerol-3-phosphate dehydrogenase [NAD(+)], cytoplasmic (GPD1)
2. Isotridecanoyl-CoA + Glycerol 3-phosphate => Coenzyme A + LPA(i-13:0/0:0); enzyme: Glycerol-3-phosphate acyltransferase 1, mitochondrial (GPAM)
3. LPA(i-13:0/0:0) + Isotridecanoyl-CoA => Coenzyme A + PA(i-13:0/i-13:0); enzyme: 1-acyl-sn-glycerol-3-phosphate acyltransferase epsilon (AGPAT5)
4. Cytidine triphosphate + PA(i-13:0/i-13:0) => CDP-DG(i-13:0/i-13:0) + Pyrophosphate; enzyme: Phosphatidate cytidylyltransferase 2 (CDS2); EC 2.7.7.41
5. CDP-DG(i-13:0/i-13:0) + Glycerol 3-phosphate => Cytidine monophosphate + PGP(i-13:0/i-13:0); enzyme: CDP-diacylglycerol--glycerol-3-phosphate 3-phosphatidyltransferase, mitochondrial (PGS1); EC 2.7.8.5
6. Water + PGP(i-13:0/i-13:0) => Phosphate + PG(i-13:0/i-13:0); enzyme: Phosphatidylglycerophosphatase and protein-tyrosine phosphatase 1 (PTPMT1)
7. CDP-DG(i-18:0/i-19:0) + PG(i-13:0/i-13:0) => Cytidine monophosphate + CL(i-13:0/i-13:0/i-18:0/i-19:0); enzyme: Cardiolipin synthase (CRLS1)

Linked pathways:
Glycolysis via Dihydroxyacetone phosphate

References:
PMID 16678169, PMID 21173190, PMID 22409430, PMID 18238778, PMID 16460752, PMID 24549054, PMID 7772607, PMID 14702039, PMID 17974005